Organism: Saccharomyces cerevisiae
Category: Metabolite Pathway / Metabolic

## Summary
The biosynthesis of cardiolipin (CL) begins in the endoplasmic reticulum. Glycerone phosphate interacts with an NADPH resulting in the release of NADP and glycerol 3-phosphate. Glycerol 3-phosphate reacts with glycerol-3-phosphate O-acyltransferase resulting in the release of 1-acyl-sn-glycerol 3-phosphate (lysophosphatidic acid or LysoPA). The resulting compound reacts with an acyl-CoA via lysophosphatidate acyltransferase, resulting in the release of a phosphatidic acid (PA or 1,2-diacyl-sn-glycerol 3-phosphate). Phosphatidic acid is transported to the mitochondrial outer membrane. Once in, it gets transported into the mitochondrial inner membrane. The phosphatidic acid reacts with cytidine triphosphate through a phosphatidate cytidyltransferase resulting in the release of a CDP-diacylglycerol (CDP-DG). The resulting compound reacts with a glycerol 3-phosphate through a CDP-diacylglycerol-glycerol-3-phosphate 3-phosphatidyltransferase resulting in the release of cytidine monophosphate and phosphatidylglycerophosphate (PGP). PGP reacts with phosphatidylglycerophosphatase GEP4 resulting in the release of phosphatidylglycerol (PG). PG reacts with a CDP-DG through a cardiolipin synthase resulting in the release of CL and cytidine monophosphate. Cardiolipin remodelling begins with the removal of an acyl chain to form 1-monolysocardiolipin (1-MLCL) via the lipase Cld1p. This is followed by the enzyme Taz1p transferring an acyl chain from a phospholipid (e.g. phosphatidylcholine) to reform cardiolipin.

## Reactions
1. Hydrogen Ion + Glycerone phosphate + NADPH => NADP + Glycerol 3-phosphate
2. (2E)-Hexadecenoyl-CoA + Glycerol 3-phosphate => Coenzyme A + 1-palmitoylglycerol 3-phosphate; catalyst: Glycerol-3-phosphate O-acyltransferase (GPT2, SCT1)
3. Palmityl-CoA + 1-palmitoylglycerol 3-phosphate => Coenzyme A + PA(12:0/15:1(9Z)); catalyst: oleoyl-CoA: lysophosphatidate acyltransferase (LOA1, ALE1, TGL4, SLC1, TGL5)
4. Transport: PA(12:0/15:1(9Z)) [Mitochondrial Outer Membrane] => PA(12:0/15:1(9Z)) [Inner Membrane]; transporter: Ups1/Mdm35p heterodimer (UPS1, MDM35)
5. Transport: PA(12:0/15:1(9Z)) [Endoplasmic Reticulum] => PA(12:0/15:1(9Z)) [Mitochondrial Outer Membrane]; transporter: ERMES COMPLEX (MMM1, MDM12, MDM10, MDM34)
6. Cytidine triphosphate + Hydrogen Ion + PA(12:0/15:1(9Z)) => CDP-DG(12:0/15:1(9Z)) + Pyrophosphate; catalyst: Phosphatidate cytidylyltransferase (CDS1, TAM41); EC 2.7.7.41
7. CDP-DG(12:0/15:1(9Z)) + Glycerol 3-phosphate => Cytidine monophosphate + PGP(16:0/16:0) + Hydrogen Ion; catalyst: CDP-diacylglycerol--glycerol-3-phosphate 3-phosphatidyltransferase (PGS1); EC 2.7.8.5
8. Water + PGP(16:0/16:0) => PG(16:0/16:0) + Phosphate; catalyst: Phosphatidylglycerophosphatase GEP4, mitochondrial (GEP4); EC 3.1.3.27
9. PG(16:0/16:0) + CDP-DG(20:0/25:1(9Z)) => Cytidine monophosphate + Hydrogen Ion + CL(12:0/15:1(9Z)/20:0/25:1(9Z)); catalyst: Cardiolipin synthase (CMP-forming) (CRD1); EC 2.7.8.41
10. CL(12:0/15:1(9Z)/20:0/25:1(9Z)) => CL(12:0/15:1(9Z)/20:0/25:1(9Z)) (the change is not specified)
11. CL(12:0/15:1(9Z)/20:0/25:1(9Z)) => 1-MLCL(0:0/16:0/16:0/16:0); catalyst: lipase Cldp1 (CENPK1137D_3078)
12. 1-MLCL(0:0/16:0/16:0/16:0) => 2-MLCL(16:0/16:0/16:0/0:0)
13. 2-MLCL(16:0/16:0/16:0/0:0) => 2-MLCL(16:0/16:0/16:0/0:0) (the change is not specified)
14. 2-MLCL(16:0/16:0/16:0/0:0) => CL(12:0/15:1(9Z)/20:0/25:1(9Z)); catalyst: transacylase Taz1p (CENPK1137D_1833)

## Proteins
Glycerol-3-phosphate O-acyltransferase 2 (GPT2, P36148); Glycerol-3-phosphate O-acyltransferase 1 (SCT1, P32784); acyl-CoA:lyso-phospholipid acyltransferase (ALE1, Q08548); Probable 1-acyl-sn-glycerol-3-phosphate acyltransferase (SLC1, P33333); Lipase 4 (TGL4, P36165); Lysophosphatidic acid:oleoyl-CoA acyltransferase 1 (LOA1, Q06508); Lipase 5 (TGL5, Q12043); CDP-diacylglycerol--glycerol-3-phosphate 3-phosphatidyltransferase (PGS1, P25578); Phosphatidate cytidylyltransferase, mitochondrial (TAM41, P53230); Phosphatidylglycerophosphatase GEP4, mitochondrial (GEP4, P38812); Protein UPS1, mitochondrial (UPS1, Q05776); Mitochondrial distribution and morphology protein 34 (MDM34, P53083); Phosphatidate cytidylyltransferase (CDS1, P38221); Mitochondrial distribution and morphology protein 35 (MDM35, O60200); Maintenance of mitochondrial morphology protein 1 (MMM1, P41800); Mitochondrial distribution and morphology protein 10 (MDM10, P18409); Mitochondrial distribution and morphology protein 12 (MDM12, Q92328); Cardiolipin synthase (CMP-forming) (CRD1, Q07560); lipase Cldp1 (CENPK1137D_3078, N1P9W4); transacylase Taz1p (CENPK1137D_1833, N1NWI7)

## Metabolites
(2E)-Hexadecenoyl-CoA; 1-MLCL(0:0/16:0/16:0/16:0); 1-palmitoylglycerol 3-phosphate; 2-MLCL(16:0/16:0/16:0/0:0); CDP-DG(12:0/15:1(9Z)); CDP-DG(20:0/25:1(9Z)); CL(12:0/15:1(9Z)/20:0/25:1(9Z)); Coenzyme A; Cytidine monophosphate; Cytidine triphosphate; Glycerol 3-phosphate; Glycerone phosphate; Hydrogen Ion; NADP; NADPH; PA(12:0/15:1(9Z)); PG(16:0/16:0); PGP(16:0/16:0); Palmityl-CoA; Phosphate; Pyrophosphate; Water

## References
PMID 8196651, PMID 7961476, PMID 15210723, PMID 7476212, PMID 8789261, PMID 9169874, PMID 11544256, PMID 8196765, PMID 24374639, PMID 7608137, PMID 1332308, PMID 8972579, PMID 8203164

Pathway: Cardiolipin Biosynthesis CL(12:0/15:1(9Z)/20:0/25:1(9Z)) (SMP0006337, PW007135)